# Phosphatidylethanolamine Biosynthesis PE(14:0/14:0) (SMP0082233, PW083249)

Organism: Bos taurus
Category: Metabolite Pathway / Metabolic
Propagated by homology from SMP0015056

## Summary
Phosphatidylethanolamines (PE) are a class of phospholipids that incorporate a phosphoric acid headgroup into a diacylglycerol backbone. They are the second most abundant phospholipid in eukaryotic cell membranes, and contrary to phosphatidylcholine, it is concentrated with phosphatidylserine in the cell membrane's inner leaflet. In the visualization, all enzymes that are dark green in colour are membrane-localized. The first pathway synthesizes phosphatidylethanolamine from ethanolamine via the Kennedy pathway. First, the cytosol-localized enzyme choline/ethanolamine kinase catalyzes the conversion of choline into phosphocholine. Second, choline-phosphate cytidylyltransferase, localized to the endoplasmic reticulum membrane, catalyzes the conversion of phosphocholine to CDP-choline. Last, choline/ethanolaminephosphotransferase catalyzes phosphatidylcholine biosynthesis from CDP-choline. It requires either magnesium or manganese ions as cofactors. Phosphatidylethanolamine is also synthesized from phosphatidylserine at the mitochondrial inner membrane by phosphatidylserine decarboxylase. Phosphatidylserine, itself, is synthesized using a base-exchange reaction with phosphatidylcholine. This reaction is catalyzed by phosphatidylserine synthase which is located in the endoplasmic reticulum membrane.

## Reactions
1. PC(14:0/14:0) + L-Serine => PS(14:0/14:0) + Choline; enzyme: Phosphatidylserine synthase 1 (PTDSS1); EC 2.7.8.-
2. Transport: PS(14:0/14:0) [Endoplasmic Reticulum Membrane] => PS(14:0/14:0) [Mitochondrial Inner Membrane]
3. PS(14:0/14:0) => Carbon dioxide + PE(14:0/14:0); enzyme: Phosphatidylserine decarboxylase proenzyme, mitochondrial (PISD)
4. Transport: PE(14:0/14:0) [Endoplasmic Reticulum Membrane] => PE(14:0/14:0) [Mitochondrial Inner Membrane]
5. Ethanolamine + Adenosine triphosphate => Adenosine diphosphate + Hydrogen Ion + O-Phosphoethanolamine; enzyme: Choline kinase alpha (CHKA); EC 2.7.1.82
6. Cytidine triphosphate + O-Phosphoethanolamine => CDP-Ethanolamine + Pyrophosphate; enzyme: Ethanolamine-phosphate cytidylyltransferase (PCYT2); EC 2.7.7.14
7. DG(14:0/14:0/0:0) + CDP-Ethanolamine => Cytidine monophosphate + PE(14:0/14:0); enzyme: Ethanolaminephosphotransferase 1 (SELENOI)

## Linked pathways
Phosphatidylcholine Biosynthesis via PC(14:0/14:0)

## Proteins
Phosphatidylserine decarboxylase proenzyme, mitochondrial (PISD, Q58DH2); Ethanolamine-phosphate cytidylyltransferase (PCYT2, Q5EA75); Choline kinase alpha (CHKA, F1MI39); Phosphatidylserine synthase 1 (PTDSS1, Q2KHY9); Ethanolaminephosphotransferase 1 (SELENOI, Q17QM4)

## Metabolites
Adenosine diphosphate; Adenosine triphosphate; CDP-Ethanolamine; Carbon dioxide; Choline; Cytidine monophosphate; Cytidine triphosphate; DG(14:0/14:0/0:0); Ethanolamine; Hydrogen Ion; L-Serine; O-Phosphoethanolamine; PC(14:0/14:0); PE(14:0/14:0); PS(14:0/14:0); Pyrophosphate

## References
PMID 19393038, PMID 16305752, PMID 6859873